A KEGG organism pathway
Organism: Lactobacillus johnsonii FI9785 (Prokaryotes > Bacteria > Bacilli > Lactobacillus)
The steps and any description are KEGG's general ones. This genome's genes are matched to them by orthology.

Reactions
Acetyl-CoA => Acetoacetyl-CoA. 2 Acetyl-CoA <=> CoA + Acetoacetyl-CoA (R00238, EC 2.3.1.9). Catalysed by acetyl-CoA C-acetyltransferase: mvaC (FI9785_1400).
Glycine => L-Serine. 5,10-Methylenetetrahydrofolate + Glycine + H2O <=> Tetrahydrofolate + L-Serine (R00945, EC 2.1.2.1). Catalysed by glycine hydroxymethyltransferase: glyA (FI9785_326).
L-Glutamate => L-Glutamine. ATP + L-Glutamate + Ammonia <=> ADP + Orthophosphate + L-Glutamine (R00253, EC 6.3.1.2). Catalysed by glutamine synthetase: glnA (FI9785_1405).
D-Glycerate => 2-Phospho-D-glycerate. D-Glycerate + ATP <=> 2-Phospho-D-glycerate + ADP (R08572, EC 2.7.1.165). Catalysed by glycerate 2-kinase: glxK (FI9785_935).

The pathway described above: Glyoxylate and dicarboxylate metabolism - Lactobacillus johnsonii FI9785
KEGG pathway ljf00630
Class: Metabolism > Carbohydrate metabolism
